AGORA2 Escherichia coli TW10246: Others
Organism: Escherichia coli TW10246
4 reactions and 4 genes.

reaction | equation | compartment | EC | gene rule | PMID
Carnityl-CoA dehydratse | L-Carnitinyl-CoA <-> crotonobetainyl-CoA + H2O | cytosol | 4.2.1.149 | ECTW10246_RS22465 | -
2,3-dihydroxybenzoate adenylate synthase | 2,3-Dihydroxybenzoate + ATP + H+ -> (2,3-Dihydroxybenzoyl)adenylate + Diphosphate | cytosol | 2.7.7.58 | ECTW10246_RS14570 | -
NADPH protein-disulfide oxidoreductase | NADP+ + Protein dithiol <-> H+ + NADPH + Protein disulfide | cytosol | - | ECTW10246_RS23865 | -
Peptide-methionine thioredoxin-disulfide S-oxidoreductase | H2O + Peptide-L-methionine + Oxidized thioredoxin <-> Peptide-L-methionine (R)-S-oxide + Reduced thioredoxin | cytosol | - | ECTW10246_RS12070 | -